glycine biosynthesis II in Bacteroides celer
Subsystem of 2025659.0 (lanl/friendlyNets), a genome-scale metabolic model of Bacteroides celer. It holds 3 reactions.
The model file names no subsystems; reactions are grouped by the subsystem or pathway that their identifiers have in BiGG, VMH, KEGG or MetaCyc, so a group may be only a fragment of its pathway.

1. RXN-8629, EC 1.8.1.4
   DIHYDROLIPOYL-GCVH + NAD → PROTEIN-LIPOYLLYSINE + NADH + H+  (cytosol)

2. glycine:H-protein-lipoyllysine oxidoreductase (decarboxylating, acceptor-amino-methylating), EC 1.4.4.2
   Glycine + H+ + PROTEIN-LIPOYLLYSINE → CO2 + AMINOMETHYLDIHYDROLIPOYL-GCVH  (cytosol)

3. [protein]-8-S-aminomethyldihydrolipoyllysine:tetrahydrofolate aminomethyltransferase (ammonia-forming), EC 2.1.2.10
   AMINOMETHYLDIHYDROLIPOYL-GCVH + Tetrahydrofolate → NH3 + 5-10-Methylenetetrahydrofolate + DIHYDROLIPOYL-GCVH  (cytosol)